Glycolysis/Gluconeogenesis in Escherichia coli (genome 562.28698)
Subsystem of BiGGr 562_28698, a genome-scale metabolic model of Escherichia coli (genome 562.28698). It holds 23 reactions and 37 genes.
The model file names no subsystems; reactions are grouped by the subsystem or pathway that their identifiers have in BiGG, VMH, KEGG or MetaCyc, so a group may be only a fragment of its pathway.

1. enolase, EC 4.2.1.11
   2-phosphonato-D-glycerate(3-) <=> H2O + phosphonatoenolpyruvate  (cytosol)
   Genes: NGEAGJBI_05250
   Rhea 10164

2. pyruvate kinase, EC 2.7.1.40
   ADP(3-) + hydron + phosphonatoenolpyruvate => ATP(4-) + pyruvate  (cytosol)
   Genes: NGEAGJBI_04173 or NGEAGJBI_03985
   Rhea 18157

3. glucose-1-phosphate adenylyltransferase, EC 2.7.7.27
   ATP(4-) + D-glucopyranose 1-phosphate(2-) + hydron => ADP alpha-D-glucoside(2-) + diphosphate(3-)  (cytosol)
   Genes: NGEAGJBI_01379

4. phosphoenolpyruvate synthase, EC 2.7.9.2
   ATP(4-) + H2O + pyruvate => adenosine 5'-monophosphate(2-) + 2 hydron + phosphonatoenolpyruvate + phosphate  (cytosol)
   Genes: NGEAGJBI_04016
   Rhea 11364

5. glyceraldehyde-3-phosphate dehydrogenase, EC 1.2.1.12, 1.2.1.59
   glyceraldehyde 3-phosphate(2-) + NAD(1-) + phosphate <=> 3-phosphonato-D-glyceroyl phosphate(4-) + hydron + NADH(2-)  (cytosol)
   Genes: NGEAGJBI_04093 or NGEAGJBI_03709

6. phosphoglycerate kinase, EC 2.7.2.3
   3-phosphonato-D-glycerate(3-) + ATP(4-) <=> 3-phosphonato-D-glyceroyl phosphate(4-) + ADP(3-)  (cytosol)
   Genes: NGEAGJBI_00127
   Rhea 14801

7. hexokinase (D-glucose:ATP), EC 2.7.1.1, 2.7.1.2
   ATP(4-) + D-glucopyranose => ADP(3-) + D-glucopyranose 6-phosphate(2-) + hydron  (cytosol)
   Genes: NGEAGJBI_04870
   Rhea 17825

8. glucose-6-phosphate isomerase, EC 5.3.1.9
   D-glucopyranose 6-phosphate(2-) <=> beta-D-fructofuranose 6-phosphate(2-)  (cytosol)
   Genes: NGEAGJBI_00735

9. fructose 6-phosphate aldolase, EC 4.1.2
   beta-D-fructofuranose 6-phosphate(2-) <=> dihydroxyacetone + glyceraldehyde 3-phosphate(2-)  (cytosol)
   Genes: NGEAGJBI_02737 or NGEAGJBI_00825

10. fructose-bisphosphate aldolase, EC 4.1.2.13
   beta-D-fructofuranose 1,6-bisphosphate(4-) <=> glycerone phosphate(2-) + glyceraldehyde 3-phosphate(2-)  (cytosol)
   Genes: NGEAGJBI_00126 or NGEAGJBI_04561

11. triose-phosphate isomerase, EC 5.3.1.1
   glycerone phosphate(2-) <=> glyceraldehyde 3-phosphate(2-)  (cytosol)
   Genes: NGEAGJBI_00857

12. phosphofructokinase, EC 2.7.1.11
   ATP(4-) + beta-D-fructofuranose 6-phosphate(2-) => ADP(3-) + beta-D-fructofuranose 1,6-bisphosphate(4-) + hydron  (cytosol)
   Genes: NGEAGJBI_00860 or NGEAGJBI_04035
   Rhea 16109

13. fructose-bisphosphatase, EC 3.1.3.11
   beta-D-fructofuranose 1,6-bisphosphate(4-) + H2O => beta-D-fructofuranose 6-phosphate(2-) + phosphate  (cytosol)
   Genes: NGEAGJBI_01652 or NGEAGJBI_00851 or NGEAGJBI_00136 or NGEAGJBI_01084
   Rhea 11064

14. glucose-6-phosphate phosphatase, EC 3.1.3.58, 3.1.3.9
   D-glucopyranose 6-phosphate(2-) + H2O => D-glucopyranose + phosphate  (cytosol)
   Genes: NGEAGJBI_02733 or NGEAGJBI_00952 or NGEAGJBI_04780
   Rhea 16689

15. pyruvate dehydrogenase, EC 1.2.1, 1.2.1.51, 1.2.4.1
   coenzyme A(4-) + NAD(1-) + pyruvate => acetyl-CoA(4-) + CO2 + NADH(2-)  (cytosol)
   Genes: NGEAGJBI_02005 and NGEAGJBI_02006 and NGEAGJBI_02004
   Rhea 28042

16. Glycogen synthase (ADPGlc)
   ADP alpha-D-glucoside(2-) => Glycogen + ADP(3-) + hydron  (cytosol)
   Genes: NGEAGJBI_01380

17. Glycogen phosphorylase
   Glycogen + phosphate => D-glucopyranose 1-phosphate(2-)  (cytosol)
   Genes: NGEAGJBI_01381 or NGEAGJBI_01394

18. Glucose-1-phosphatase, EC 3.1.3.10
   D-glucopyranose 1-phosphate(2-) + H2O => D-glucopyranose + phosphate  (cytosol)
   Genes: NGEAGJBI_04780 or NGEAGJBI_00895 or NGEAGJBI_01084

19. 1,4-alpha-glucan branching enzyme (glycogen -> bglycogen)
   Glycogen => Branching glycogen  (cytosol)
   Genes: NGEAGJBI_01377

20. Glycogen phosphorylase
   Branching glycogen + phosphate => D-glucopyranose 1-phosphate(2-)  (cytosol)
   Genes: NGEAGJBI_01394 or NGEAGJBI_01381

21. 1,4-alpha-glucan branching enzyme (glycogen -> bglycogen)
   Branching glycogen => Glycogen  (cytosol)
   Genes: NGEAGJBI_01378

22. Glucose-1-phosphatase, EC 3.1.3.10
   D-glucopyranose 1-phosphate(2-) + H2O => D-glucopyranose + phosphate  (periplasm)
   Genes: NGEAGJBI_03048 or NGEAGJBI_02254

23. phosphoglycerate mutase, EC 5.4.2.1, 5.4.2.11, 5.4.2.12
   2-phosphonato-D-glycerate(3-) <=> 3-phosphonato-D-glycerate(3-)  (cytosol)
   Genes: NGEAGJBI_02648 or NGEAGJBI_01184
   Rhea 15901